One subsystem of 2015_07_30_model (marichards/methanococcus), a genome-scale metabolic model of an organism or community that the file does not name: 4 reactions and 1 gene.

- Reduced thioredoxin + ATP -> Oxidized thioredoxin + H2O + dATP in the cytosol. Ribonucleotide reductase: ATP (EC 1.17.4.2), encoded by mmp0227.
- Reduced thioredoxin + UTP -> Oxidized thioredoxin + H2O + dUTP in the cytosol. Ribonucleotide reductase: UTP (EC 1.17.4.2), encoded by mmp0227.
- Reduced thioredoxin + GTP -> Oxidized thioredoxin + H2O + dGTP in the cytosol. Ribonucleotide reductase: GTP (EC 1.17.4.2), encoded by mmp0227.
- Reduced thioredoxin + CTP -> Oxidized thioredoxin + H2O + dCTP in the cytosol. Ribonucleotide reductase: CTP (EC 1.17.4.2), encoded by mmp0227.

Subsystem: Ribonucleotide Reduction